Phospholipid Biosynthesis CL(14:0/16:1(9Z)/14:0/19:0cycw7) (SMP0613253, PW652397)

Organism: Escherichia coli O113:H21
Category: Metabolite Pathway / Metabolic
Propagated by homology from PW001041

Description:
Phospholipids are membrane components in E. coli. The major phospholipids of E. coli are phosphatidylethanolamine, phosphatidylglycerol, and cardiolipin. All phospholipids contain sn-glycerol-3-phosphate esterified with fatty acids at the sn-1 and sn-2 positions. The reaction starts from a glycerone phosphate (dihydroxyacetone phosphate) produced in glycolysis. The glycerone phosphate is transformed into an sn-glycerol 3-phosphate (glycerol 3 phosphate) by NADPH-driven glycerol-3-phosphate dehydrogenase. sn-Glycerol 3-phosphate is transformed to a 1-acyl-sn-glycerol 3-phosphate (lysophosphatidic acid). This can be achieved by an sn-glycerol-3-phosphate acyltransferase that interacts either with a long-chain acyl-CoA or with an acyl-[acp]. The 1-acyl-sn-glycerol 3-phosphate is transformed into a 1,2-diacyl-sn-glycerol 3-phosphate (phosphatidic acid) through a 1-acylglycerol-3-phosphate O-acyltransferase. This compound is then converted into a CPD-diacylglycerol through a CTP phosphatidate cytididyltransferase. CPD-diacylglycerol can be transformed either into an L-1-phosphatidylserine or an L-1-phosphatidylglycerol-phosphate through a phosphatidylserine synthase or a phosphatidylglycerophosphate synthase, respectively. The L-1-phosphatidylserine transforms into L-1-phosphatidylethanolamine through a phosphatidylserine decarboxylase. On the other hand, L-1-phosphatidylglycerol-phosphate gets transformed into an L-1-phosphatidyl-glycerol through a phosphatidylglycerophosphatase. These 2 products combine to produce a cardiolipin and an ethanolamine. The L-1 phosphatidyl-glycerol can also interact with cardiolipin synthase resulting in a glycerol and a cardiolipin.

References:
PMID 8041620, PMID 9278503, PMID 16738553, PMID 10074094, PMID 6251087, PMID 6997313, PMID 1557036, PMID 2995358, PMID 2002065, PMID 9205837, PMID 3042771, PMID 7610040, PMID 3003065, PMID 8195097, PMID 9097040, PMID 2846511, PMID 8940025